KBase model GCF_000953195.1: Streptomycin biosynthesis
Organism: Acholeplasma oculi
4 reactions.
The model file names no subsystems; reactions are grouped by the subsystem or pathway that their identifiers have in BiGG, VMH, KEGG or MetaCyc, so a group may be only a fragment of its pathway.

reaction | equation | compartment | EC | gene rule | PMID
dTTP:alpha-D-glucose-1-phosphate thymidylyltransferase | Glucose-1-phosphate + TTP => PPi + dTDPglucose | cytosol | 2.7.7.24 | - | -
dTDPglucose 4,6-hydro-lyase | dTDPglucose => H2O + dTDP-4-oxo-6-deoxy-D-glucose | cytosol | 4.2.1.46 | - | -
dTDP-4-dehydro-6-deoxy-D-glucose 3,5-epimerase | dTDP-4-oxo-6-deoxy-D-glucose => dTDP-4-oxo-L-rhamnose | cytosol | 5.1.3.13 | - | -
dTDP-6-deoxy-L-mannose:NADP+ 4-oxidoreductase | NADPH + H+ + dTDP-4-oxo-L-rhamnose => NADP + dTDP-rhamnose | cytosol | 1.1.1.133 | - | -